One subsystem of KBase model GCF_000212735.1, a genome-scale metabolic model of Haliscomenobacter hydrossis DSM 1100: 3 reactions and 5 genes.
The model file names no subsystems; reactions are grouped by the subsystem or pathway that their identifiers have in BiGG, VMH, KEGG or MetaCyc, so a group may be only a fragment of its pathway.

1. 6-Carboxyhexanoyl-CoA:L-alanine C-carboxyhexanoyltransferase (decarboxylating), EC 2.3.1.47
   L-Alanine + H+ + Pimeloyl-CoA => CoA + CO2 + 8-Amino-7-oxononanoate  (cytosol)
   Genes: HALHY_RS29190 and HALHY_RS26180
   KEGG R03210

2. S-Adenosyl-L-methionine:8-amino-7-oxononanoate aminotransferase, EC 2.6.1.62
   S-Adenosyl-L-methionine + 8-Amino-7-oxononanoate <=> 7-8-Diaminononanoate + S-Adenosyl-4-methylthio-2-oxobutanoate  (cytosol)
   Genes: HALHY_RS00770 and HALHY_RS26225
   KEGG R03231

3. 7,8-Diaminononanoate:carbon-dioxide cyclo-ligase, EC 6.3.3.3
   ATP + CO2 + 7-8-Diaminononanoate => ADP + Phosphate + 3 H+ + Dethiobiotin  (cytosol)
   Genes: HALHY_RS26185
   KEGG R03182

Genes: HALHY_RS00770, HALHY_RS26225, HALHY_RS26185, HALHY_RS29190, HALHY_RS26180

Subsystem: Biotin metabolism